856.21 (emmamglass/Bacterial_Pathogens_GENRE_Database): Ubiquinone and other terpenoid-quinone biosynthesis
Organism: Fusobacterium varium
13 reactions and 9 genes.
The model file names no subsystems; reactions are grouped by the subsystem or pathway that their identifiers have in BiGG, VMH, KEGG or MetaCyc, so a group may be only a fragment of its pathway.
Identifiers like fva:FV113G1_12030 are KEGG genes, often of other species, which seem to stand in for this genome's matching genes.

1. 1,4-dihydroxy-2-naphthoyl-CoA hydrolase, EC 3.1.2.28
   1,4-Dihydroxy-2-naphthoyl-CoA + H2O => 1-4-Dihydroxy-2-naphthoate + CoA + H+  (cytosol)
   Genes: fva:FV113G1_12030

2. R05614, EC 2.1.1.64
   2-Octaprenyl-3-methyl-5-hydroxy-6-methoxy-1,4-benzoquinone + S-Adenosyl-L-methionine <=> Ubiquinone-8 + S-Adenosyl-homocysteine + 3 H+  (cytosol)
   Genes: sbf:JCM31447_23330

3. S-Adenosyl-L-Methionine:3-(All-Trans-Octaprenyl)Benzene-1,2-Diol 2-O-Methyltransferase, EC 2.1.1.222
   2-Octaprenyl-6-hydroxyphenol + S-Adenosyl-L-methionine <=> 2-Octaprenyl-6-methoxyphenol + S-Adenosyl-homocysteine + H+  (cytosol)
   Genes: sbf:JCM31447_23330

4. S-Adenosyl-L-Methionine:3-Polyprenylcatechol 1-O-Methyltransferase;, EC 2.1.1.-, 2.1.1.222
   3-Polyprenylcatechol + S-Adenosyl-L-methionine <=> 2-Polyprenyl-6-methoxyphenol + S-Adenosyl-homocysteine + H+  (cytosol)
   Genes: sbf:JCM31447_23330

5. R08781, EC 2.1.1.114, 2.1.1.64
   2-Polyprenyl-3-methyl-5-hydroxy-6-methoxy-1,4-benzoquinone + S-Adenosyl-L-methionine <=> S-Adenosyl-homocysteine + Q  (cytosol)
   Genes: sbf:JCM31447_23330

6. R08774, EC 2.1.1.201
   2-Polyprenyl-6-methoxy-1,4-benzoquinone + S-Adenosyl-L-methionine <=> 2-Polyprenyl-3-methyl-6-methoxy-1,4-benzoquinone + S-Adenosyl-homocysteine + H+  (cytosol)
   Genes: cki:Calkr_2324

7. S-Adenosyl-L-Methione:Demethylmenaquinone Methyltransferase, EC 2.1.1.163
   2dmmq7 + S-Adenosyl-L-methionine <=> S-Adenosyl-homocysteine + H+ + mql7  (cytosol)
   Genes: cki:Calkr_2324

8. S-adenosyl-L-methione:demethylmenaquinol methyltransferase, EC 2.1.1.163
   Demethylmenaquinol + S-Adenosyl-L-methionine <=> S-Adenosyl-homocysteine + H+ + Menaquinol  (cytosol)
   Genes: cki:Calkr_2324

9. Nadh:Menaquinone Oxidoreductase, EC 1.6.5.2
   mql7 + NADH + H+ <=> Menaquinol + NAD  (cytosol)
   Genes: dat:HRM2_16600 or fva:FV113G1_01850

10. Tyrosine Transaminase, EC 2.6.1.1, 2.6.1.5, 2.6.1.57
   2-Oxoglutarate + L-Tyrosine <=> L-Glutamate + p-hydroxyphenylpyruvate  (cytosol)
   Genes: mdv:C5Q96_00430 or fva:FV113G1_13880 or eat:EAT1b_3021 or fva:FV113G1_10970

11. rxn03397_c, EC 2.1.1.201
   2-Octaprenyl-6-methoxy-1,4-benzoquinone + S-Adenosyl-L-methionine => 2-Octaprenyl-3-methyl-6-methoxy-1,4-benzoquinone + S-Adenosyl-homocysteine + H+  (cytosol)
   Genes: cki:Calkr_2324

12. rxn04674, EC 2.1.1.163
   Demethylphylloquinone + S-Adenosyl-L-methionine => S-Adenosyl-homocysteine + H+ + Vitamin K1  (cytosol)
   Genes: cki:Calkr_2324

13. Nadh:Phylloquinone Oxidoreductase, EC 1.6.5.2
   Vitamin K1 + AH2 <=> Phytonadiol + A  (cytosol)
   Genes: dat:HRM2_16600 or fva:FV113G1_01850

Genes: fva:FV113G1_12030, sbf:JCM31447_23330, dat:HRM2_16600, fva:FV113G1_01850, mdv:C5Q96_00430, fva:FV113G1_13880, eat:EAT1b_3021, fva:FV113G1_10970, cki:Calkr_2324